Roseibacterium-elongatum (paromita98/RECONSTRUCTION-OF-GENOME-SCALE-METABOLIC-MODEL): anaerobic energy metabolism (invertebrates, cytosol)
Organism: Roseicyclus elongatus
18 reactions and 3 genes.

- H+ + ADP + Phosphoenolpyruvate -> Pyruvate + ATP in the cytosol. ATP:pyruvate 2-O-phosphotransferase (EC 2.7.1.40), no gene assigned.
- 2-Oxoglutarate + L-Alanine <-> Pyruvate + L-Glutamate in the cytosol. L-Alanine:2-oxoglutarate aminotransferase (EC 2.6.1.2), no gene assigned.
- 2-Oxoglutarate + L-Aspartate <-> L-Glutamate + Oxaloacetate in the cytosol. L-Aspartate:2-oxoglutarate aminotransferase (EC 2.6.1.1), encoded by NZ_CP004372_1_1245888_1247066.
- 2-Oxoglutarate + L-Phenylalanine <-> L-Glutamate + Phenylpyruvate in the cytosol. L-Phenylalanine:2-oxoglutarate aminotransferase (EC 2.6.1.1, 2.6.1.57, 2.6.1.27), encoded by NZ_CP004372_1_1245888_1247066.
- 2-Oxoglutarate + L-Tyrosine <-> L-Glutamate + p-hydroxyphenylpyruvate in the cytosol. L-Tyrosine:2-oxoglutarate aminotransferase (EC 2.6.1.1), encoded by NZ_CP004372_1_1245888_1247066.
- 2-Oxoglutarate + L-Cysteine <-> L-Glutamate + Mercaptopyruvate in the cytosol. L-Cysteine:2-oxoglutarate aminotransferase (EC 2.6.1.1), encoded by NZ_CP004372_1_1245888_1247066.
- 2-Oxoglutarate + L-Cysteate <-> L-Glutamate + 3-Sulfopyruvate in the cytosol. L-Cysteate:2-oxoglutarate aminotransferase (EC 2.6.1.1), encoded by NZ_CP004372_1_1245888_1247066.
- 2-Oxoglutarate + 3-Sulfinoalanine <-> L-Glutamate + 3-Sulfinopyruvate in the cytosol. 3-Sulfino-L-alanine:2-oxoglutarate aminotransferase (EC 2.6.1.1), encoded by NZ_CP004372_1_1245888_1247066.
- 2-Oxoglutarate + (2S,4R)-2-amino-4-hydroxypentanedioate <-> L-Glutamate + (2R)-2-hydroxy-4-oxopentanedioate in the cytosol. L-erythro-4-Hydroxyglutamate:2-oxoglutarate aminotransferase (EC 2.6.1.1), encoded by NZ_CP004372_1_1245888_1247066.
- NAD + L-Malate <-> H+ + NADH + Oxaloacetate in the cytosol. (S)-malate:NAD+ oxidoreductase (EC 1.1.1.37), encoded by NZ_CP004372_1_1667996_1668865.
- L-Alanine <-> D-Alanine in the cytosol. alanine racemase (EC 5.1.1.10, 5.1.1.1), encoded by NZ_CP004372_1_2399588_2398569.
- H+ + Phosphoenolpyruvate + GDP -> Pyruvate + GTP in the cytosol. GTP:pyruvate 2-O-phosphotransferase (EC 2.7.1.40), no gene assigned.
- H+ + Phosphoenolpyruvate + CDP -> Pyruvate + CTP in the cytosol. CTP:pyruvate 2-O-phosphotransferase (EC 2.7.1.40), no gene assigned.
- H+ + UDP + Phosphoenolpyruvate -> Pyruvate + UTP in the cytosol. UTP:pyruvate 2-O-phosphotransferase (EC 2.7.1.40), no gene assigned.
- H+ + Phosphoenolpyruvate + IDP -> Pyruvate + ITP in the cytosol. ITP:pyruvate 2-O-phosphotransferase (EC 2.7.1.40), no gene assigned.
- H+ + Phosphoenolpyruvate + dADP -> Pyruvate + dATP in the cytosol. dATP:pyruvate 2-O-phosphotransferase (EC 2.7.1.40), no gene assigned.
- H+ + Phosphoenolpyruvate + dGDP -> Pyruvate + dGTP in the cytosol. dGTP:pyruvate 2-O-phosphotransferase (EC 2.7.1.40), no gene assigned.
- H+ + Phosphoenolpyruvate + NDP -> Pyruvate + NTP in the cytosol. NTP:pyruvate O2-phosphotransferase (EC 2.7.1.40), no gene assigned.

Genes: NZ_CP004372_1_1667996_1668865, NZ_CP004372_1_1245888_1247066, NZ_CP004372_1_2399588_2398569